One subsystem of AGORA 1.03 Actinomyces cardiffensis F0333, a genome-scale metabolic model of Actinomyces cardiffensis F0333: 8 reactions and 9 genes.

reaction | equation | compartment | EC | gene rule | PMID
4-amino-2-methyl-5-phosphomethylpyrimidine synthetase | 5-amino-1-(5-phospho-D-ribosyl)imidazole + H2O + NAD+ → 4-Amino-2-methyl-5-phosphomethylpyrimidine + 2 Formate + 3 H+ + NADH | cytosol | - | - | -
phosphomethylpyrimidine kinase | 4-Amino-2-methyl-5-phosphomethylpyrimidine + ATP → 2-Methyl-4-amino-5-hydroxymethylpyrimidine diphosphate + ADP | cytosol | 2.7.4.7 | 888050.3.peg.781 | -
thiamine-phosphate diphosphorylase | 2-Methyl-4-amino-5-hydroxymethylpyrimidine diphosphate + 4-Methyl-5-(2-phosphoethyl)-thiazole + H+ → Diphosphate + Thiamin monophosphate | cytosol | 2.5.1.3 | 888050.3.peg.782 | -
thiamine-phosphate kinase | ATP + Thiamin monophosphate → ADP + Thiamine diphosphate | cytosol | 2.7.4.16 | g.32379.CDS.673 | -
thiazole phosphate synthesis | ATP + L-cysteine + 1-deoxy-D-xylulose 5-phosphate + L-tyrosine → 4-Hydroxy-benzyl alcohol + 4-Methyl-5-(2-phosphoethyl)-thiazole + L-alanine + AMP + CO2 + H2O + H+ + Diphosphate | cytosol | - | unknown genes and g.32379.CDS.1066 and unknown genes and g.32379.CDS.1607 | -
thiaminase | H2O + Thiamin → 4-Amino-5-hydroxymethyl-2-methylpyrimidine + 4-Methyl-5-(2-hydroxyethyl)-thiazole + H+ | cytosol | 3.5.99.2 | g.32379.CDS.934 or (g.32379.CDS.330 or g.32379.CDS.1053) | -
hydroxymethylpyrimidine kinase (ATP) | 4-Amino-5-hydroxymethyl-2-methylpyrimidine + ATP → 4-Amino-2-methyl-5-phosphomethylpyrimidine + ADP + H+ | cytosol | 2.7.1.49 | 888050.3.peg.781 | -
hydroxyethylthiazole kinase | 4-Methyl-5-(2-hydroxyethyl)-thiazole + ATP → 4-Methyl-5-(2-phosphoethyl)-thiazole + ADP + H+ | cytosol | 2.7.1.50 | g.32379.CDS.335 | -

Subsystem: Thiamine metabolism